Cardiolipin Biosynthesis CL(20:5(5Z,8Z,11Z,14Z,17Z)/20:5(5Z,8Z,11Z,14Z,17Z)/14:0/20:3(11Z,14Z,17Z)) (SMP0252079)

Organism: Homo sapiens
Category: Metabolite Pathway / Metabolic

Summary:
Cardiolipin (CL) is an important component of the inner mitochondrial membrane where it constitutes about 20% of the total lipid composition. It is essential for the optimal function of numerous enzymes that are involved in mitochondrial energy metabolism (Wikipedia). Cardiolipin biosynthesis occurs mainly in the mitochondria, but there also exists an alternative synthesis route for CDP-diacylglycerol that takes place in the endoplasmic reticulum. This second route may supplement this pathway. All membrane-localized enzymes are coloured dark green in the image. First, dihydroxyacetone phosphate (or glycerone phosphate) from glycolysis is used by the cytosolic enzyme glycerol-3-phosphate dehydrogenase [NAD(+)] to synthesize sn-glycerol 3-phosphate. Second, the mitochondrial outer membrane enzyme glycerol-3-phosphate acyltransferase esterifies an acyl-group to the sn-1 position of sn-glycerol 3-phosphate to form 1-acyl-sn-glycerol 3-phosphate (lysophosphatidic acid or LPA). Third, the enzyme 1-acyl-sn-glycerol-3-phosphate acyltransferase converts LPA into phosphatidic acid (PA or 1,2-diacyl-sn-glycerol 3-phosphate) by esterifying an acyl-group to the sn-2 position of the glycerol backbone. PA is then transferred to the inner mitochondrial membrane to continue cardiolipin synthesis. Fourth, magnesium-dependent phosphatidate cytidylyltransferase catalyzes the conversion of PA into CDP-diacylglycerol. Fifth, CDP-diacylglycerol--glycerol-3-phosphate 3-phosphatidyltransferase synthesizes phosphatidylglycerophosphate (PGP). Sixth, phosphatidylglycerophosphatase and protein-tyrosine phosphatase dephosphorylates PGP to form phosphatidylglycerol (PG). Last, cardiolipin synthase catalyzes the synthesis of cardiolipin by transferring a phosphatidyl group from a second CDP-diacylglycerol to PG. It requires a divalent metal cation cofactor.

Reactions among these elements:
1. Dihydroxyacetone phosphate + NADH => Glycerol 3-phosphate + NAD; catalysed by Glycerol-3-phosphate dehydrogenase [NAD(+)], cytoplasmic (GPD1)
2. CDP-DG(20:5(5Z,8Z,11Z,14Z,17Z)/20:5(5Z,8Z,11Z,14Z,17Z)) + Glycerol 3-phosphate => PGP(20:5(5Z,8Z,11Z,14Z,17Z)/20:5(5Z,8Z,11Z,14Z,17Z)) + Cytidine monophosphate; catalysed by CDP-diacylglycerol--glycerol-3-phosphate 3-phosphatidyltransferase, mitochondrial
3. Eicosapentaenoyl-CoA + Glycerol 3-phosphate => Coenzyme A + LysoPA(20:5(5Z,8Z,11Z,14Z,17Z)/0:0); catalysed by Glycerol-3-phosphate acyltransferase (GPAM)
4. LysoPA(20:5(5Z,8Z,11Z,14Z,17Z)/0:0) + Eicosapentaenoyl-CoA => Coenzyme A + PA(20:5(5Z,8Z,11Z,14Z,17Z)/20:5(5Z,8Z,11Z,14Z,17Z)); catalysed by 1-Acyl-sn-glycerol-3-phosphate acyltransferase epsilon

Proteins:
Glycerol-3-phosphate dehydrogenase [NAD(+)], cytoplasmic (GPD1, P21695); 1-Acyl-sn-glycerol-3-phosphate acyltransferase epsilon (AGPAT5, Q9NUQ2); Phosphatidate cytidylyltransferase 2 (CDS2, O95674); CDP-diacylglycerol--glycerol-3-phosphate 3-phosphatidyltransferase, mitochondrial (PGS1, Q32NB8); Phosphatidylglycerophosphatase and protein-tyrosine phosphatase 1 (PTPMT1, Q8WUK0); Cardiolipin synthase (CRLS1, Q9UJA2); Glycerol-3-phosphate acyltransferase

Genes in the diagram:
GPAM

Metabolites:
CDP-DG(20:5(5Z,8Z,11Z,14Z,17Z)/20:5(5Z,8Z,11Z,14Z,17Z)); Coenzyme A; Cytidine monophosphate; Cytidine triphosphate; Dihydroxyacetone phosphate; Eicosapentaenoyl-CoA; Glycerol 3-phosphate; Hydrogen Ion; LysoPA(20:5(5Z,8Z,11Z,14Z,17Z)/0:0); NAD; NADH; PA(20:5(5Z,8Z,11Z,14Z,17Z)/20:5(5Z,8Z,11Z,14Z,17Z)); PG(16:0/16:0); PGP(20:5(5Z,8Z,11Z,14Z,17Z)/20:5(5Z,8Z,11Z,14Z,17Z)); Phosphate; Pyrophosphate; Water

References:
PMID 16678169, PMID 21173190, PMID 22409430, PMID 16460752, PMID 24549054, PMID 7772607, PMID 14702039, PMID 17974005